bin46.fa_assembly.RAST.mdl (vicru93/Community-scale-metabolic-modelling-in-AD): genome-scale metabolic model of an organism or community that the file does not name
File bin46.fa_assembly.RAST.mdl.xml in the GitHub repository vicru93/Community-scale-metabolic-modelling-in-AD.

The model has 956 reactions, 928 metabolites and 872 genes. Metabolites by compartment: cytosol 827, extracellular space 101.
The model file names no subsystems; reactions are grouped by the subsystem or pathway that their identifiers have in BiGG, VMH, KEGG or MetaCyc, so a group may be only a fragment of its pathway.

Subsystems (reactions, genes):
- Reactions with no subsystem: 105, 241
- Exchange and demand reactions: 103, 0
- Glycerophospholipid metabolism: 82, 18
- Pyrimidine metabolism: 60, 53
- Transport: 60, 71
- Purine metabolism: 58, 63
- Fatty acid biosynthesis: 25, 6
- Glycolysis / Gluconeogenesis: 20, 47
- Galactose metabolism: 17, 18
- Glycine, serine and threonine metabolism: 17, 27
- Transport, Inner Membrane: 17, 37
- Porphyrin and chlorophyll metabolism: 16, 4
- Valine, leucine and isoleucine degradation: 15, 10
- Histidine metabolism: 15, 11
- Starch and sucrose metabolism: 14, 26
- Arginine and proline metabolism: 14, 14
- Alternate Carbon Metabolism: 12, 21
- Nicotinate and nicotinamide metabolism: 12, 16
- Lipopolysaccharide biosynthesis: 12, 2
- Folate biosynthesis: 10, 12
- Cysteine and methionine metabolism: 10, 23
- Alanine, aspartate and glutamate metabolism: 10, 10
- Amino sugar and nucleotide sugar metabolism: 10, 16
- Terpenoid backbone biosynthesis: 9, 12
- One carbon pool by folate: 9, 8
- Pentose phosphate pathway: 9, 22
- Peptidoglycan biosynthesis: 8, 10
- Methane metabolism: 8, 14
- Ubiquinone and other terpenoid-quinone biosynthesis: 8, 4
- Inorganic Ion Transport and Metabolism: 7, 19
- Lysine biosynthesis: 7, 5
- Fructose and mannose metabolism: 6, 11
- Streptomycin biosynthesis: 6, 16
- Glyoxylate and dicarboxylate metabolism: 6, 6
- Fatty acid elongation: 6, 3
- Pantothenate and CoA biosynthesis: 6, 10
- Cofactor and Prosthetic Group Biosynthesis: 6, 2
- Nitrogen metabolism: 5, 4
- Pyruvate metabolism: 5, 10
- Transport, extracellular: 5, 7
- Transport, Mitochondrial: 5, 0
- Propanoate metabolism: 4, 6
- Pentose and glucuronate interconversions: 4, 7
- superpathway of chorismate metabolism: 4, 1
- Lysine degradation: 4, 5
- Transport, Outer Membrane Porin: 4, 2
- Cell Envelope Biosynthesis: 3, 2
- Carbon fixation in photosynthetic organisms: 3, 7
- Citrate cycle (TCA cycle): 3, 7
- D-Glutamine and D-glutamate metabolism: 3, 8
- D-Alanine metabolism: 3, 6
- Sulfur metabolism: 3, 3
- Glycerolipid metabolism: 3, 6
- Valine, leucine and isoleucine biosynthesis: 3, 0
- Benzoate degradation: 2, 4
- Amino Acid Metabolism: 2, 4
- glycerol-3-phosphate to cytochrome bo oxidase electron transfer: 2, 2
- Cysteine Metabolism: 2, 4
- Inositol phosphate metabolism: 2, 2
- Riboflavin metabolism: 2, 1
- Lipoic acid metabolism: 2, 2
- Oxidative Phosphorylation: 2, 2
- Tryptophan metabolism: 2, 4
- Transport, Peroxisomal: 2, 2
- Vitamin B6 metabolism: 2, 6
- Nucleotide Salvage Pathway: 2, 2
- molybdenum cofactor biosynthesis: 2, 7
- Phenylalanine, tyrosine and tryptophan biosynthesis: 2, 0
- Biosynthesis of siderophore group nonribosomal peptides: 1, 2
- (aminomethyl)phosphonate degradation: 1, 2
- Fatty Acid Degradation: 1, 3
- Selenoamino acid metabolism: 1, 2
- glycerol degradation I: 1, 2
- Peptidoglycan Metabolism: 1, 2
- Synthesis and degradation of ketone bodies: 1, 2
- Purine and Pyrimidine Biosynthesis: 1, 2
- superoxide radicals degradation: 1, 4
- Butanoate metabolism: 1, 2
- Oxidoreduction of electron transfer metabolites: 1, 4
- rubber biosynthesis: 1, 2
- glycerol degradation V: 1, 3
- Glutathione metabolism: 1, 2
- Tyrosine metabolism: 1, 2
- Thiamine metabolism: 1, 2
- acetoin degradation: 1, 2
- Selenocompound metabolism: 1, 1
- TCA cycle: 1, 2
- Caprolactam degradation: 1, 2
- Nucleotide Metabolism: 1, 2
- beta-Alanine metabolism: 1, 2
- Aminobenzoate degradation: 1, 6
- 9-decynoate biosynthesis: 1, 2
- Cofactor and Prosthetic Group Metabolism: 1, 4
- sedoheptulose bisphosphate bypass: 1, 4
- Phenylalanine metabolism: 1, 4
- biotin biosynthesis I: 1, 2
- pyruvate fermentation to acetate and lactate I: 1, 6
- S-methyl-5'-thioadenosine degradation III: 1, 2
- coenzyme B/coenzyme M regeneration III (coenzyme F420-dependent): 1, 4
- bis(tungstenpterin) cofactor biosynthesis: 1, 4
- ATP biosynthesis: 1, 10
- Entner-Doudoroff pathway III (semi-phosphorylative): 1, 2
- thioredoxin pathway: 1, 4
- glycogen degradation I: 1, 2
- thiazole component of thiamine diphosphate biosynthesis I: 1, 1
- Transport, Nuclear: 1, 0
- aminopropanol phosphate biosynthesis II: 1, 0
- L-lysine degradation VII: 1, 0
- Citric Acid Cycle: 1, 0
- superpathway of (Kdo)2-lipid A biosynthesis: 1, 0
- Threonine and Lysine Metabolism: 1, 0
- Valine, leucine, and isoleucine metabolism: 1, 0
- L-lysine biosynthesis I: 1, 0
- Teichoic acid biosynthesis: 1, 0
- NAD de novo biosynthesis IV (anaerobic): 1, 0
- L-isoleucine degradation I: 1, 0
- Fatty acid synthesis: 1, 0

Biomass reaction GramNegativeBiomass: 0.0121667 DNA + 0.544167 Protein + 0.191167 mRNA + 0.00160004 CoA + 0.00160004 ACP + 0.00160004 NAD + 0.00160004 NADP + 0.00160004 K+ + 0.00160004 Mg + 0.00160004 fe3 + 0.00160004 Ca2+ + 0.00160004 Cl- + 0.00160004 Co2+ + 0.00160004 Cu2+ + 0.00160004 FAD + 0.00160004 Fe2+ + 0.00160004 Mn2+ + 0.00160004 Sulfate + 0.00160004 Zn2+ + 0.00160004 Pyridoxal phosphate + 0.00160004 Riboflavin + 0.00160004 S-Adenosyl-L-methionine + 0.00160004 10-Formyltetrahydrofolate + 0.00160004 Tetrahydrofolate + 0.00160004 5-Methyltetrahydrofolate + 0.00160004 GSH + 0.00160004 Heme + 0.00160004 Siroheme + 0.00160004 Spermidine + 0.00160004 Putrescine + 0.00160004 TPP + 0.00160004 Ubiquinone-8 + 0.00160004 2-Demethylmenaquinone 8 + 0.00160004 Menaquinone 8 + 0.00160004 Calomide + 0.0248035 Stearoylcardiolipin (B. subtilis) + 0.0248035 Phosphatidylglycerol dioctadecanoyl + 0.0248035 phosphatidylethanolamine dioctadecanoyl + 0.0320793 Lauroyl-KDO2-lipid IV(A) + 0.0320793 Bactoprenyl diphosphate + 0.0320793 Peptidoglycan polymer (n subunits) + 40 ATP + 40 H2O => 0.00160004 apo-ACP + 39.9984 Phosphate + 0.00160004 Dimethylbenzimidazole + 0.00160004 Cobinamide + 0.0320793 Peptidoglycan polymer (n-1 subunits) + 40 ADP + 40 H+ + Biomass